Lysine degradation in Desulfohalobium retbaense (strain DSM 5692)
Subsystem of Path2Models BMID000000140649, a genome-scale metabolic model of Desulfohalobium retbaense (strain DSM 5692). It holds 6 reactions and 4 genes.
The model assigns no subsystems; reactions are grouped by the KEGG pathway of their KEGG reaction, so a group may be only a fragment of its pathway. Arrows are two-way because the pipeline did not curate directions.

1. D-Lysine:2-oxocarboxylate aminotransferase, EC 2.6.1.21
   a 2-oxocarboxylate + D-lysinium(1+) <=> a D-amino acid + 6-amino-2-oxohexanoic acid zwitterion  (intracellular)
   Genes: Dret_1208

2. L-Lysine 2,3-aminomutase, EC 5.4.3.2
   L-lysinium(1+) <=> (3S)-3,6-diammoniohexanoate  (intracellular)
   Genes: Dret_0696 or MetaCyc_GHRJ_706_MONOMER

3. (3S)-3,6-Diaminohexanoate 5,6-aminomutase, EC 5.4.3.3
   (3S)-3,6-diammoniohexanoate <=> (3S,5S)-3,5-diammoniohexanoate  (intracellular)

4. L-erythro-3,5-diaminohexanoate:NAD+ oxidoreductase (deaminating), EC 1.4.1.11, 1.4.1.-
   H(+) + NADH(2-) + NH4(+) + (5S)-5-amino-3-oxohexanoic acid zwitterion <=> (3S,5S)-3,5-diammoniohexanoate + H2O + NAD(+)  (intracellular)

5. (S)-3-Hydroxybutanoyl-CoA:NAD+ oxidoreductase, EC 1.1.1.157, 1.1.1.211, 1.1.1.35
   H(+) + NADH(2-) + acetoacetyl-CoA(4-) <=> (S)-3-hydroxybutanoyl-CoA(4-) + NAD(+)  (intracellular)
   Genes: Dret_0345

6. L-3-Aminobutyryl-CoA ammonia-lyase, EC 4.3.1.14
   NH4(+) + crotonoyl-CoA(4-) <=> L-3-aminobutanoyl-CoA(3-)  (intracellular)

Genes: Dret_1208, Dret_0696, MetaCyc_GHRJ_706_MONOMER, Dret_0345